Butanoate metabolism in Escherichia coli O104 H4 str 11 02913
Subsystem of AGORA2 Escherichia coli O104 H4 str 11 02913, a genome-scale metabolic model of Escherichia coli O104 H4 str 11 02913, version 2.01. It holds 9 reactions and 8 genes.

- (S)-3-hydroxybutanoyl-CoA(4-) ⇌ (R)-3-hydroxybutanoyl-CoA(4-) in the cytosol. (S)-3-Hydroxybutanoyl-coa[c] 3-epimerase (EC 5.1.2.3), encoded by (BAE57_RS08700 or BAE57_RS25735) or (BAE57_RS25735 or BAE57_RS08700). MetaNetX MNXR6494.
- Acetoacetyl-CoA + Acetate ⇌ Acetoacetate + Acetyl-CoA in the cytosol. Acetyl-CoA:acetoacetyl-CoA transferase, reversible (EC 2.8.3.8), encoded by BAE57_RS21115 and BAE57_RS21115. MetaNetX MNXR340.
- (R)-3-hydroxybutyrate + NAD+ ⇌ Acetoacetate + H+ + NADH in the cytosol. (R)-3-Hydroxybutanoate:NAD+ oxidoreductase (EC 1.1.1.30), encoded by BAE57_RS01920. MetaNetX MNXR943.
- Acetate + Butanoyl-CoA ⇌ Acetyl-CoA + Butyrate in the cytosol. Acetyl-CoA:butyrate-CoA transferase, reversible (EC 2.8.3.8), encoded by BAE57_RS21115 and BAE57_RS21115. MetaNetX MNXR980.
- FAD + glutaryl-CoA(5-) + H+ → crotonoyl-CoA(4-) + CO2 + FADH2 in the cytosol. glutaryl-CoA dehydrogenase (EC 1.3.8.6), no gene assigned. MetaNetX MNXR83034.
- crotonoyl-CoA(4-) + H+ + NADH ⇌ Butanoyl-CoA + NAD+ in the cytosol. acyl-CoA dehydrogenase (butanoyl-CoA) (EC 1.3.8.1), encoded by BAE57_RS13370. MetaNetX MNXR410.
- D-Malate + NAD+ → CO2 + NADH + Pyruvate in the cytosol. malate decarboxylating oxidoreductase (decarboxylating) (EC 1.1.1.83), encoded by BAE57_RS22440 and BAE57_RS22440. MetaNetX MNXR3382.
- H2O + NAD+ + Succinic semialdehyde ⇌ 2 H+ + NADH + Succinate in the cytosol. succinate-semialdehyde dehydrogenase (NAD), reversible (EC 1.2.1.16, 1.2.1.24), encoded by BAE57_RS20005. MetaNetX MNXR4909.
- H2O + NADP+ + Succinic semialdehyde ⇌ 2 H+ + NADPH + Succinate in the cytosol. succinate-semialdehyde dehydrogenase (NADP), reversible (EC 1.2.1.16), encoded by BAE57_RS27360. MetaNetX MNXR4910.

Genes: BAE57_RS08700, BAE57_RS25735, BAE57_RS21115, BAE57_RS13370, BAE57_RS01920, BAE57_RS22440, BAE57_RS20005, BAE57_RS27360